AGORA2 Bacteroides xylanisolvens SD CC 1b: NAD metabolism
Organism: Bacteroides xylanisolvens SD CC 1b
15 reactions and 14 genes.

- L-aspartate + H2O + O2 => Hydrogen peroxide + Ammonium + Oxaloacetate in the cytosol. L-aspartate oxidase (EC 1.4.3.16), encoded by 702447.3.peg.4707. MetaNetX MNXR81763.
- L-aspartate + O2 => Hydrogen peroxide + H+ + Iminoaspartate in the cytosol. L-aspartate oxidase (EC 1.4.3.16), encoded by 702447.3.4707.peg. MetaNetX MNXR81767.
- Dihydroxyacetone phosphate + Iminoaspartate => 2 H2O + phosphate + quinolinate(2-) in the cytosol. quinolinate synthase (EC 4.1.99.-), encoded by 702447.3.1043.peg. MetaNetX MNXR84092.
- 2 H+ + 5-Phospho-alpha-D-ribose 1-diphosphate + quinolinate(2-) => CO2 + Nicotinate D-ribonucleotide + Diphosphate in the cytosol. Nicotinate-Nucleotide Diphosphorylase (Carboxylating) (EC 2.4.2.19), encoded by 702447.3.3957.peg. Rhea 12736; KEGG R03348; MetaNetX MNXR101980.
- ATP + H+ + Nicotinate D-ribonucleotide => Deamino-NAD+ + Diphosphate in the cytosol. Nicotinate-Nucleotide Adenylyltransferase (EC 2.7.7.1, 2.7.7.18), encoded by 702447.3.2774.peg. Rhea 22863; KEGG R03005; MetaNetX MNXR101978.
- ATP + Deamino-NAD+ + Ammonium => AMP + H+ + NAD+ + Diphosphate in the cytosol. NAD synthase (nh3) (EC 6.3.1.5, 6.3.5.1), encoded by 702447.3.3006.peg. Rhea 21191; KEGG R00189; MetaNetX MNXR101897.
- ATP + Deamino-NAD+ + L-glutamine + H2O => AMP + L-glutamate + H+ + NAD+ + Diphosphate in the cytosol. NAD Synthase (Glutamine-Hydrolysing) (EC 6.3.5.1), encoded by 702447.3.peg.3006. Rhea 24387; KEGG R00257; MetaNetX MNXR97678.
- H2O + Nicotinate D-ribonucleotide => Nicotinate D-ribonucleoside + phosphate in the cytosol. Nicotinate D-Ribonucleotide Phosphohydrolase (EC 3.1.3.-, 3.1.3.5), encoded by 702447.3.peg.3728 or (702447.3.peg.4397 and 702447.3.peg.4398). Rhea 30938; KEGG R03346; MetaNetX MNXR102027.
- ATP + Nicotinate D-ribonucleoside => ADP + H+ + Nicotinate D-ribonucleotide in the cytosol. Nicotinate D-Ribonucleoside Kinase (EC 2.7.1.173), no gene assigned. Rhea 25571; KEGG R03347; MetaNetX MNXR101960.
- H+ + Nicotinate + alpha-D-Ribose 1-phosphate <=> Nicotinate D-ribonucleoside + phosphate in the cytosol. nucleotide phosphatase (EC 2.4.2.1), encoded by 702447.3.peg.3184 or 702447.3.peg.4130. MetaNetX MNXR3856.
- L-aspartate + FMN => Reduced FMN + H+ + Iminoaspartate in the cytosol. L-aspartate oxidase (EC 1.4.3.16), encoded by 702447.3.peg.4707.
- ATP + NAD+ => ADP + H+ + NADP+ in the cytosol. NAD Kinase (EC 2.7.1.23), encoded by 702447.3.peg.1022. Rhea 18632; KEGG R00104; MetaNetX MNXR101882.
- dTTP + NAD+ => dTDP + H+ + NADP+ in the cytosol. NAD kinase (dTTP) (EC 2.7.1.23), encoded by 702447.3.peg.1022. MetaNetX MNXR94325.
- H+ + Nicotinate + 5-Phospho-alpha-D-ribose 1-diphosphate => Nicotinate D-ribonucleotide + Diphosphate in the cytosol. NAPRTase (EC 2.4.2.11), encoded by 702447.3.peg.3792. MetaNetX MNXR101910.
- phosphate + N-Ribosylnicotinamide <=> H+ + Nicotinamide + alpha-D-Ribose 1-phosphate in the cytosol. Purine-Nucleoside Phosphorylase (EC 2.4.2.-, 2.4.2.1), encoded by 702447.3.peg.3184 or 702447.3.peg.4130. KEGG R02294; MetaNetX MNXR103048.